Pentose phosphate pathway in an organism or community that the file does not name
Subsystem of bin_37_operams (gzampieri/coco_paper), a genome-scale metabolic model of an organism or community that the file does not name. It holds 4 reactions and 1 gene.
The model file names no subsystems; reactions are grouped by the subsystem or pathway that their identifiers have in BiGG, VMH, KEGG or MetaCyc, so a group may be only a fragment of its pathway.

1. Glucose 6-phosphate dehydrogenase (G6PDH2r), EC 1.1.1.49
   D-Glucose 6-phosphate + NADP+ <=> 6-phospho-D-glucono-1,5-lactone + H+ + NADPH  (cytosol)

2. 6-phosphogluconolactonase (PGL), EC 3.1.1.31
   6-phospho-D-glucono-1,5-lactone + H2O => 6-Phospho-D-gluconate + H+  (cytosol)

3. Phosphogluconate dehydrogenase (GND), EC 1.1.1.44
   6-Phospho-D-gluconate + NADP+ => CO2 + NADPH + D-Ribulose 5-phosphate  (cytosol)

4. Ribose-5-phosphate isomerase (RPI), EC 5.3.1.6
   Alpha-D-Ribose 5-phosphate <=> D-Ribulose 5-phosphate  (cytosol)
   Genes: bin_37_operams__3_381